A KEGG organism pathway
Organism: Amaranthus tricolor (tampala) (Eukaryotes > Plants > Eudicots > Amaranth family) (part 2 of 13)
Projected from a reference pathway through KEGG orthologs, so not all of it need apply to this organism.

Reaction sequence 6:
1. CO2 + D-Ribulose 1,5-bisphosphate <=> 3-Phospho-D-glycerate. D-Ribulose 1,5-bisphosphate + CO2 + H2O <=> 2 3-Phospho-D-glycerate (R00024, EC 4.1.1.39). Catalysed by ribulose-bisphosphate carboxylase large chain: 130797907, 130802072, 130802106, 130811455, 130815221, 130818622, 130820217, 130820320, 130826604, 130826959, 130827057, 130827083, rbcL (73918798); ribulose-bisphosphate carboxylase small chain: 130798702, 130802294, 130804303, 130804681, 130804684, 130806805.
2. 3-Phospho-D-glycerate <=> 3-Phospho-D-glyceroyl phosphate. ATP + 3-Phospho-D-glycerate <=> ADP + 3-Phospho-D-glyceroyl phosphate (R01512, EC 2.7.2.3). Catalysed by phosphoglycerate kinase: 130802901, 130803457, 130804060, 130827599.
3. 3-Phospho-D-glyceroyl phosphate <=> D-Glyceraldehyde 3-phosphate. D-Glyceraldehyde 3-phosphate + Orthophosphate + NAD+ <=> 3-Phospho-D-glyceroyl phosphate + NADH + H+ (R01061, EC 1.2.1.12). Catalysed by glyceraldehyde 3-phosphate dehydrogenase (phosphorylating): 130797678, 130799967, 130802907, 130808905, 130808906, 130821447. Alternatively: D-Glyceraldehyde 3-phosphate + Orthophosphate + NADP+ <=> 3-Phospho-D-glyceroyl phosphate + NADPH + H+ (R01063, EC 1.2.1.13). Catalysed by glyceraldehyde-3-phosphate dehydrogenase (NADP+) (phosphorylating): 130810419, 130817321, 130828347.
4. D-Glyceraldehyde 3-phosphate <=> Glycerone phosphate (R01015, EC 5.3.1.1). Catalysed by triosephosphate isomerase (TIM): 130803253, 130803536, 130803551, 130803601.
5. D-Glyceraldehyde 3-phosphate + Glycerone phosphate <=> D-Fructose 1,6-bisphosphate. D-Fructose 1,6-bisphosphate <=> Glycerone phosphate + D-Glyceraldehyde 3-phosphate (R01068, EC 4.1.2.13). Catalysed by fructose-bisphosphate aldolase, class I: 130806468, 130807340, 130812857, 130813248, 130824276, 130827193.
6. D-Fructose 1,6-bisphosphate <=> D-Fructose 6-phosphate. D-Fructose 1,6-bisphosphate + H2O <=> D-Fructose 6-phosphate + Orthophosphate (R00762, EC 3.1.3.11). Catalysed by fructose-1,6-bisphosphatase I: 130806732, 130810142, 130814104.
7. D-Fructose 6-phosphate + D-Glyceraldehyde 3-phosphate <=> D-Erythrose 4-phosphate + D-Xylulose 5-phosphate (R01067, EC 2.2.1.1). Catalysed by transketolase: 130806970, 130811497, 130825384.
8. D-Erythrose 4-phosphate + Glycerone phosphate <=> Sedoheptulose 1,7-bisphosphate. Sedoheptulose 1,7-bisphosphate <=> Glycerone phosphate + D-Erythrose 4-phosphate (R01829, EC 4.1.2.13). Catalysed by fructose-bisphosphate aldolase, class I: 130806468, 130807340, 130812857, 130813248, 130824276, 130827193.
9. From the product of step 7: D-Erythrose 4-phosphate + D-Fructose 6-phosphate <=> Sedoheptulose 7-phosphate + D-Glyceraldehyde 3-phosphate. Sedoheptulose 7-phosphate + D-Glyceraldehyde 3-phosphate <=> D-Erythrose 4-phosphate + D-Fructose 6-phosphate (R08575, EC 2.2.1.2). Catalysed by transaldolase: 130801287, 130809031.
10. From the product of step 8: Sedoheptulose 1,7-bisphosphate <=> Sedoheptulose 7-phosphate. Sedoheptulose 1,7-bisphosphate + H2O <=> Sedoheptulose 7-phosphate + Orthophosphate (R01845, EC 3.1.3.37). Catalysed by sedoheptulose-bisphosphatase: 130803008.
11. Sedoheptulose 7-phosphate + D-Glyceraldehyde 3-phosphate <=> D-Ribose 5-phosphate + D-Xylulose 5-phosphate (R01641, EC 2.2.1.1). Catalysed by transketolase: 130806970, 130811497, 130825384.
12. D-Ribose 5-phosphate <=> D-Ribulose 5-phosphate (R01056, EC 5.3.1.6). Catalysed by ribose 5-phosphate isomerase A: 130828101, 130828758.
13. From the product of step 11: D-Xylulose 5-phosphate <=> D-Ribulose 5-phosphate. D-Ribulose 5-phosphate <=> D-Xylulose 5-phosphate (R01529, EC 5.1.3.1). Catalysed by ribulose-phosphate 3-epimerase: 130797571, 130800541, 130804883.
14. D-Ribulose 5-phosphate <=> D-Ribulose 1,5-bisphosphate. ATP + D-Ribulose 5-phosphate <=> ADP + D-Ribulose 1,5-bisphosphate (R01523, EC 2.7.1.19). Catalysed by phosphoribulokinase: 130799123, 130801254.

Reaction sequence 7 (genes listed for only part of it):
1. L-Phenylalanine <=> trans-Cinnamate. L-Phenylalanine <=> trans-Cinnamate + Ammonia (R00697, EC 4.3.1.24). Catalysed by phenylalanine ammonia-lyase: 130812846, 130827609.
2. trans-Cinnamate <=> 4-Coumarate. trans-Cinnamate + [Reduced NADPH---hemoprotein reductase] + Oxygen <=> 4-Coumarate + [Oxidized NADPH---hemoprotein reductase] + H2O (R02253, EC 1.14.14.91). Catalysed by trans-cinnamate 4-monooxygenase: 130797825, 130812560, 130812562, 130827118, 130827238.
3. New starting compound: L-Tyrosine <=> 4-Coumarate. Reaction R00737. No gene is listed for this step.
4. 4-Coumarate <=> p-Coumaroyl-CoA. ATP + 4-Coumarate + CoA <=> AMP + Diphosphate + p-Coumaroyl-CoA (R01616, EC 6.2.1.12). Catalysed by 4-coumarate--CoA ligase: 130797682, 130798435, 130800438, 130801676, 130808925, 130814686, 130820390, 130824503.
5. p-Coumaroyl-CoA <=> 4-Hydroxycinnamyl aldehyde. 4-Hydroxycinnamyl aldehyde + CoA + NADP+ <=> p-Coumaroyl-CoA + NADPH + H+ (R01615, EC 1.2.1.44). Catalysed by cinnamoyl-CoA reductase: 130806397.
6. 4-Hydroxycinnamyl aldehyde <=> 4-Coumaryl alcohol. 4-Hydroxycinnamyl aldehyde + NADPH + H+ <=> 4-Coumaryl alcohol + NADP+ (R07437, EC 1.1.1.195). Catalysed by cinnamyl-alcohol dehydrogenase: 130797511, 130809316, 130810177, 130811139, 130824915; cinnamyl-alcohol dehydrogenase: 130797538, 130799704, 130803649.
7. From the product of step 4: p-Coumaroyl-CoA <=> 4-Coumaroylshikimate. p-Coumaroyl-CoA + Shikimate <=> CoA + 4-Coumaroylshikimate (R02416, EC 2.3.1.133). Catalysed by shikimate O-hydroxycinnamoyltransferase: 130797037, 130805783, 130811294.
8. 4-Coumaroylshikimate <=> 5-O-Caffeoylshikimic acid. 4-Coumaroylshikimate + [Reduced NADPH---hemoprotein reductase] + Oxygen <=> 5-O-Caffeoylshikimic acid + [Oxidized NADPH---hemoprotein reductase] + H2O (R06582, EC 1.14.14.96). Catalysed by 5-O-(4-coumaroyl)-D-quinate 3'-monooxygenase: 130800658, 130821286, 130827890.
9. 5-O-Caffeoylshikimic acid <=> Caffeoyl-CoA. 5-O-Caffeoylshikimic acid + CoA <=> Caffeoyl-CoA + Shikimate (R07433, EC 2.3.1.133). Catalysed by shikimate O-hydroxycinnamoyltransferase: 130797037, 130805783, 130811294.
10. Caffeoyl-CoA <=> Feruloyl-CoA. S-Adenosyl-L-methionine + Caffeoyl-CoA <=> S-Adenosyl-L-homocysteine + Feruloyl-CoA (R01942, EC 2.1.1.104). Catalysed by caffeoyl-CoA O-methyltransferase: 130806664, 130815392, 130816001, 130823900.
11. Feruloyl-CoA <=> Coniferyl aldehyde. Coniferyl aldehyde + CoA + NADP+ <=> Feruloyl-CoA + NADPH + H+ (R02193, EC 1.2.1.44). Catalysed by cinnamoyl-CoA reductase: 130806397.
12. Coniferyl aldehyde <=> Coniferyl alcohol. Coniferyl alcohol + NADP+ <=> Coniferyl aldehyde + NADPH + H+ (R02593, EC 1.1.1.195). Catalysed by cinnamyl-alcohol dehydrogenase: 130797511, 130809316, 130810177, 130811139, 130824915; cinnamyl-alcohol dehydrogenase: 130797538, 130799704, 130803649.
13. From the product of step 11: Coniferyl aldehyde <=> 5-Hydroxyconiferaldehyde. Coniferyl aldehyde + NADPH + H+ + Oxygen <=> 5-Hydroxyconiferaldehyde + NADP+ + H2O (R06572, EC 1.14.13.-). Catalysed by ferulate-5-hydroxylase: 130808139, 130820304.
14. 5-Hydroxyconiferaldehyde <=> Sinapoyl aldehyde. 5-Hydroxyconiferaldehyde + S-Adenosyl-L-methionine <=> Sinapoyl aldehyde + S-Adenosyl-L-homocysteine (R06576, EC 2.1.1.68). Catalysed by caffeic acid 3-O-methyltransferase / acetylserotonin O-methyltransferase / flavone 3'-O-methyltransferase: 130806644, 130809948, 130809949, 130824825, 130825451, 130825452, 130825453, 130825454, 130825773.
15. Sinapoyl aldehyde <=> Sinapyl alcohol. Sinapyl alcohol + NADP+ <=> Sinapoyl aldehyde + NADPH + H+ (R03918, EC 1.1.1.195). Catalysed by cinnamyl-alcohol dehydrogenase: 130797511, 130809316, 130810177, 130811139, 130824915; cinnamyl-alcohol dehydrogenase: 130797538, 130799704, 130803649.

Reaction sequence 8:
1. Phytyl diphosphate + Homogentisate <=> 2-Methyl-6-phytylquinol. Phytyl diphosphate + Homogentisate <=> 2-Methyl-6-phytylquinol + Diphosphate + CO2 (R07500, EC 2.5.1.115). Catalysed by homogentisate phytyltransferase / homogentisate geranylgeranyltransferase: 130814799, 130815201.
2. 2-Methyl-6-phytylquinol <=> 2,3-Dimethyl-5-phytylquinol. 2-Methyl-6-phytylquinol + S-Adenosyl-L-methionine <=> 2,3-Dimethyl-5-phytylquinol + S-Adenosyl-L-homocysteine (R07501, EC 2.1.1.295). Catalysed by MPBQ/MSBQ methyltransferase: 130798551, 130800249.
3. 2,3-Dimethyl-5-phytylquinol <=> gamma-Tocopherol (R07502, EC 5.5.1.24). Catalysed by tocopherol cyclase: 130802855, 130802856.
4. gamma-Tocopherol <=> alpha-Tocopherol. S-Adenosyl-L-methionine + gamma-Tocopherol <=> S-Adenosyl-L-homocysteine + alpha-Tocopherol (R07236, EC 2.1.1.95). Catalysed by tocopherol O-methyltransferase: 130808217, 130823885, 130825775.
5. From the product of step 1: 2-Methyl-6-phytylquinol <=> delta-Tocopherol (R07503, EC 5.5.1.24). Catalysed by tocopherol cyclase: 130802855, 130802856.
6. delta-Tocopherol <=> beta-Tocopherol. delta-Tocopherol + S-Adenosyl-L-methionine <=> beta-Tocopherol + S-Adenosyl-L-homocysteine (R07504, EC 2.1.1.95). Catalysed by tocopherol O-methyltransferase: 130808217, 130823885, 130825775.
7. From the substrate of step 1: Geranylgeranyl diphosphate + Homogentisate <=> 6-Geranylgeranyl-2-methylbenzene-1,4-diol. Geranylgeranyl diphosphate + Homogentisate <=> Diphosphate + 6-Geranylgeranyl-2-methylbenzene-1,4-diol + CO2 (R10708, EC 2.5.1.116). Catalysed by homogentisate phytyltransferase / homogentisate geranylgeranyltransferase: 130814799, 130815201.
8. 6-Geranylgeranyl-2-methylbenzene-1,4-diol <=> 6-Geranylgeranyl-2,3-dimethylbenzene-1,4-diol. S-Adenosyl-L-methionine + 6-Geranylgeranyl-2-methylbenzene-1,4-diol <=> S-Adenosyl-L-homocysteine + 6-Geranylgeranyl-2,3-dimethylbenzene-1,4-diol (R10710, EC 2.1.1.295). Catalysed by MPBQ/MSBQ methyltransferase: 130798551, 130800249.
9. 6-Geranylgeranyl-2,3-dimethylbenzene-1,4-diol <=> gamma-Tocotrienol. gamma-Tocotrienol <=> 6-Geranylgeranyl-2,3-dimethylbenzene-1,4-diol (R10624, EC 5.5.1.24). Catalysed by tocopherol cyclase: 130802855, 130802856.
10. gamma-Tocotrienol <=> alpha-Tocotrienol. S-Adenosyl-L-methionine + gamma-Tocotrienol <=> S-Adenosyl-L-homocysteine + alpha-Tocotrienol (R10491, EC 2.1.1.95). Catalysed by tocopherol O-methyltransferase: 130808217, 130823885, 130825775.
11. From the product of step 7: 6-Geranylgeranyl-2-methylbenzene-1,4-diol <=> delta-Tocotrienol. delta-Tocotrienol <=> 6-Geranylgeranyl-2-methylbenzene-1,4-diol (R10623, EC 5.5.1.24). Catalysed by tocopherol cyclase: 130802855, 130802856.
12. delta-Tocotrienol <=> beta-Tocotrienol. S-Adenosyl-L-methionine + delta-Tocotrienol <=> S-Adenosyl-L-homocysteine + beta-Tocotrienol (R10492, EC 2.1.1.95). Catalysed by tocopherol O-methyltransferase: 130808217, 130823885, 130825775.

Reaction sequence 9 (genes listed for only part of it):
1. GTP <=> Formamidopyrimidine nucleoside triphosphate. GTP + H2O <=> Formamidopyrimidine nucleoside triphosphate (R00428, EC 3.5.4.16). Catalysed by GTP cyclohydrolase IA: 130813043, 130813083.
2. Formamidopyrimidine nucleoside triphosphate <=> 2,5-Diaminopyrimidine nucleoside triphosphate. Formamidopyrimidine nucleoside triphosphate + H2O <=> 2,5-Diaminopyrimidine nucleoside triphosphate + Formate (R05046, EC 3.5.4.16). Catalysed by GTP cyclohydrolase IA: 130813043, 130813083.
3. 2,5-Diaminopyrimidine nucleoside triphosphate <=> 2,5-Diamino-6-(5'-triphosphoryl-3',4'-trihydroxy-2'-oxopentyl)-amino-4-oxopyrimidine (R05048, EC 3.5.4.16). Catalysed by GTP cyclohydrolase IA: 130813043, 130813083.
4. 2,5-Diamino-6-(5'-triphosphoryl-3',4'-trihydroxy-2'-oxopentyl)-amino-4-oxopyrimidine <=> 7,8-Dihydroneopterin 3'-triphosphate. 7,8-Dihydroneopterin 3'-triphosphate + H2O <=> 2,5-Diamino-6-(5'-triphosphoryl-3',4'-trihydroxy-2'-oxopentyl)-amino-4-oxopyrimidine (R04639, EC 3.5.4.16). Catalysed by GTP cyclohydrolase IA: 130813043, 130813083.
5. 7,8-Dihydroneopterin 3'-triphosphate <=> Dihydroneopterin phosphate. Reaction R04638. No gene is listed for this step.
6. Dihydroneopterin phosphate <=> 7,8-Dihydroneopterin. Reaction R04621. No gene is listed for this step.
Alternative to steps 5-6: 7,8-Dihydroneopterin 3'-triphosphate <=> 7,8-Dihydroneopterin. 7,8-Dihydroneopterin 3'-triphosphate + 3 H2O <=> 7,8-Dihydroneopterin + 3 Orthophosphate (R04620, EC 3.1.3.1). Catalysed by alkaline phosphatase D: 130823768.
7. 7,8-Dihydroneopterin <=> 6-(Hydroxymethyl)-7,8-dihydropterin. 7,8-Dihydroneopterin <=> Glycolaldehyde + 6-(Hydroxymethyl)-7,8-dihydropterin (R03504, EC 4.1.2.25). Catalysed by 7,8-dihydroneopterin aldolase/epimerase/oxygenase: 130812772.
8. 6-(Hydroxymethyl)-7,8-dihydropterin <=> 6-Hydroxymethyl-7,8-dihydropterin diphosphate. ATP + 6-(Hydroxymethyl)-7,8-dihydropterin <=> AMP + 6-Hydroxymethyl-7,8-dihydropterin diphosphate (R03503, EC 2.7.6.3). Catalysed by 2-amino-4-hydroxy-6-hydroxymethyldihydropteridine diphosphokinase / dihydropteroate synthase: 130808519, 130809374.
9. From the product of step 7: 6-(Hydroxymethyl)-7,8-dihydropterin <=> Dihydropteroate. 6-(Hydroxymethyl)-7,8-dihydropterin + 4-Aminobenzoate <=> Dihydropteroate + H2O (R03066, EC 2.5.1.15). Catalysed by 2-amino-4-hydroxy-6-hydroxymethyldihydropteridine diphosphokinase / dihydropteroate synthase: 130808519, 130809374.
10. From the product of step 8: 6-Hydroxymethyl-7,8-dihydropterin diphosphate <=> Dihydropteroate. 6-Hydroxymethyl-7,8-dihydropterin diphosphate + 4-Aminobenzoate <=> Diphosphate + Dihydropteroate (R03067, EC 2.5.1.15). Catalysed by 2-amino-4-hydroxy-6-hydroxymethyldihydropteridine diphosphokinase / dihydropteroate synthase: 130808519, 130809374.
11. Dihydropteroate <=> Dihydrofolate. ATP + Dihydropteroate + L-Glutamate <=> ADP + Orthophosphate + Dihydrofolate (R02237, EC 6.3.2.12, 6.3.2.17). Catalysed by folylpolyglutamate synthase: 130802964, 130803584, 130826333; dihydrofolate synthase: 130825537.
12. Dihydrofolate <=> Tetrahydrofolate. Tetrahydrofolate + NAD+ <=> Dihydrofolate + NADH + H+ (R00936, EC 1.5.1.3). Catalysed by dihydrofolate reductase / thymidylate synthase: 130809792, 130815602. Alternatively: Tetrahydrofolate + NADP+ <=> Dihydrofolate + NADPH + H+ (R00939, EC 1.5.1.3). Catalysed by dihydrofolate reductase / thymidylate synthase: 130809792, 130815602.

Reaction sequence 10:
1. beta-D-Glucose 6-phosphate <=> D-Glucono-1,5-lactone 6-phosphate. beta-D-Glucose 6-phosphate + NADP+ <=> D-Glucono-1,5-lactone 6-phosphate + NADPH + H+ (R02736, EC 1.1.1.363, 1.1.1.49). Catalysed by glucose-6-phosphate 1-dehydrogenase: 130797200, 130806052, 130808682, 130818185, 130820842. Alternatively: beta-D-Glucose 6-phosphate + NAD+ <=> D-Glucono-1,5-lactone 6-phosphate + NADH + H+ (R10907, EC 1.1.1.363). Catalysed by glucose-6-phosphate 1-dehydrogenase: 130797200, 130806052, 130808682, 130818185, 130820842.
2. D-Glucono-1,5-lactone 6-phosphate <=> 6-Phospho-D-gluconate. D-Glucono-1,5-lactone 6-phosphate + H2O <=> 6-Phospho-D-gluconate (R02035, EC 3.1.1.31). Catalysed by 6-phosphogluconolactonase: 130802442, 130802452, 130809371, 130821399.
3. 6-Phospho-D-gluconate <=> D-Ribulose 5-phosphate. 6-Phospho-D-gluconate + NADP+ <=> D-Ribulose 5-phosphate + CO2 + NADPH + H+ (R01528, EC 1.1.1.44). Catalysed by 6-phosphogluconate dehydrogenase: 130801189, 130809245, 130821064. Alternatively: 6-Phospho-D-gluconate + NAD+ <=> D-Ribulose 5-phosphate + CO2 + NADH + H+ (R10221, EC 1.1.1.343). Catalysed by 6-phosphogluconate dehydrogenase: 130801189, 130809245, 130821064.
4. D-Ribulose 5-phosphate <=> D-Xylulose 5-phosphate. Reaction R01529 (130797571, 130800541, 130804883), as in step 13 of reaction sequence 6.
5. From the product of step 3: D-Ribulose 5-phosphate <=> D-Ribose 5-phosphate. Reaction R01056 (130828101, 130828758), as in step 12 of reaction sequence 6.
6. D-Ribose 5-phosphate + D-Xylulose 5-phosphate <=> Sedoheptulose 7-phosphate + D-Glyceraldehyde 3-phosphate. Reaction R01641 (130806970, 130811497, 130825384), as in step 11 of reaction sequence 6.
7. Sedoheptulose 7-phosphate + D-Glyceraldehyde 3-phosphate <=> D-Erythrose 4-phosphate + D-Fructose 6-phosphate. Reaction R08575 (130801287, 130809031), as in step 9 of reaction sequence 6.
8. D-Erythrose 4-phosphate + D-Xylulose 5-phosphate <=> D-Fructose 6-phosphate + D-Glyceraldehyde 3-phosphate. Reaction R01067 (130806970, 130811497, 130825384), as in step 7 of reaction sequence 6.
9. D-Fructose 6-phosphate <=> alpha-D-Glucose 6-phosphate. alpha-D-Glucose 6-phosphate <=> D-Fructose 6-phosphate (R13199, EC 5.3.1.9). Catalysed by glucose-6-phosphate isomerase: 130799827, 130809828.
10. alpha-D-Glucose 6-phosphate <=> beta-D-Glucose 6-phosphate (R02739, EC 5.1.3.15, 5.3.1.9). Catalysed by glucose-6-phosphate 1-epimerase: 130799500, 130801557, 130811396, 130814842, 130821159, 130821216, 130824477; glucose-6-phosphate isomerase: 130799827, 130809828.

Reaction sequence 11:
1. Pyruvate <=> (S)-2-Acetolactate. (S)-2-Acetolactate + CO2 <=> 2 Pyruvate (R00226, EC 2.2.1.6). Catalysed by acetolactate synthase I/II/III large subunit: 130797457; acetolactate synthase I/III small subunit: 130797051, 130806676, 130817917.
2. (S)-2-Acetolactate <=> 3-Hydroxy-3-methyl-2-oxobutanoic acid (R05071, EC 1.1.1.86). Catalysed by ketol-acid reductoisomerase: 130822849.
3. 3-Hydroxy-3-methyl-2-oxobutanoic acid => (R)-2,3-Dihydroxy-3-methylbutanoate. (R)-2,3-Dihydroxy-3-methylbutanoate + NADP+ <=> 3-Hydroxy-3-methyl-2-oxobutanoic acid + NADPH + H+ (R04440, EC 1.1.1.86). Catalysed by ketol-acid reductoisomerase: 130822849.
Alternative to steps 2-3: (S)-2-Acetolactate => (R)-2,3-Dihydroxy-3-methylbutanoate. (R)-2,3-Dihydroxy-3-methylbutanoate + NADP+ <=> (S)-2-Acetolactate + NADPH + H+ (R04439, EC 1.1.1.86). Catalysed by ketol-acid reductoisomerase: 130822849.
4. (R)-2,3-Dihydroxy-3-methylbutanoate <=> 3-Methyl-2-oxobutanoic acid. (R)-2,3-Dihydroxy-3-methylbutanoate <=> 3-Methyl-2-oxobutanoic acid + H2O (R04441, EC 4.2.1.9). Catalysed by dihydroxy-acid dehydratase: 130818266.
5. 3-Methyl-2-oxobutanoic acid <=> L-Valine. L-Valine + 2-Oxoglutarate <=> 3-Methyl-2-oxobutanoic acid + L-Glutamate (R01214, EC 2.6.1.42). Catalysed by branched-chain amino acid aminotransferase: 130798111, 130807370, 130810563, 130814812.
6. New starting compound: 2-Oxobutanoate <=> (S)-2-Aceto-2-hydroxybutanoate. Pyruvate + 2-Oxobutanoate <=> (S)-2-Aceto-2-hydroxybutanoate + CO2 (R08648, EC 2.2.1.6). Catalysed by acetolactate synthase I/II/III large subunit: 130797457; acetolactate synthase I/III small subunit: 130797051, 130806676, 130817917.
7. (S)-2-Aceto-2-hydroxybutanoate <=> (R)-3-Hydroxy-3-methyl-2-oxopentanoate (R05069, EC 1.1.1.86). Catalysed by ketol-acid reductoisomerase: 130822849.
8. (R)-3-Hydroxy-3-methyl-2-oxopentanoate => (R)-2,3-Dihydroxy-3-methylpentanoate. (R)-2,3-Dihydroxy-3-methylpentanoate + NADP+ <=> (R)-3-Hydroxy-3-methyl-2-oxopentanoate + NADPH + H+ (R05068, EC 1.1.1.86). Catalysed by ketol-acid reductoisomerase: 130822849.
9. (R)-2,3-Dihydroxy-3-methylpentanoate <=> (S)-3-Methyl-2-oxopentanoic acid. (R)-2,3-Dihydroxy-3-methylpentanoate <=> (S)-3-Methyl-2-oxopentanoic acid + H2O (R05070, EC 4.2.1.9). Catalysed by dihydroxy-acid dehydratase: 130818266.
10. (S)-3-Methyl-2-oxopentanoic acid <=> L-Isoleucine. L-Isoleucine + 2-Oxoglutarate <=> (S)-3-Methyl-2-oxopentanoic acid + L-Glutamate (R02199, EC 2.6.1.42). Catalysed by branched-chain amino acid aminotransferase: 130798111, 130807370, 130810563, 130814812.

Reaction sequence 12:
1. alpha-D-Glucose <=> alpha-D-Glucose 6-phosphate. ATP + alpha-D-Glucose <=> ADP + alpha-D-Glucose 6-phosphate (R01786, EC 2.7.1.1). Catalysed by hexokinase: 130796696, 130800134, 130800141, 130810308, 130815825.
2. alpha-D-Glucose 6-phosphate <=> D-Fructose 6-phosphate. Reaction R13199 (130799827, 130809828), as in step 9 of reaction sequence 10.
3. D-Fructose 6-phosphate <=> D-Fructose 1,6-bisphosphate. ATP + D-Fructose 6-phosphate <=> ADP + D-Fructose 1,6-bisphosphate (R00756, EC 2.7.1.11). Catalysed by 6-phosphofructokinase 1: 130800189, 130801244, 130803979, 130807748, 130809149, 130814801, 130823793.
4. D-Fructose 1,6-bisphosphate <=> Glycerone phosphate + D-Glyceraldehyde 3-phosphate. Reaction R01068 (130806468, 130807340, 130812857, 130813248, 130824276, 130827193), as in step 5 of reaction sequence 6.
5. Glycerone phosphate <=> D-Glyceraldehyde 3-phosphate. Reaction R01015 (130803253, 130803536, 130803551, 130803601), as in step 4 of reaction sequence 6.
6. D-Glyceraldehyde 3-phosphate <=> 3-Phospho-D-glyceroyl phosphate. Reaction R01061 (130797678, 130799967, 130802907, 130808905, 130808906, 130821447), as in step 3 of reaction sequence 6. Alternatively: Reaction R01063 (130810419, 130817321, 130828347), as in step 3 of reaction sequence 6.
7. 3-Phospho-D-glyceroyl phosphate <=> 3-Phospho-D-glycerate. Reaction R01512 (130802901, 130803457, 130804060, 130827599), as in step 2 of reaction sequence 6.
8. 3-Phospho-D-glycerate <=> 2-Phospho-D-glycerate. 2-Phospho-D-glycerate <=> 3-Phospho-D-glycerate (R01518, EC 5.4.2.11, 5.4.2.12). Catalysed by 2,3-bisphosphoglycerate-dependent phosphoglycerate mutase: 130811018; 2,3-bisphosphoglycerate-independent phosphoglycerate mutase: 130806504, 130809244; 2,3-bisphosphoglycerate-dependent phosphoglycerate mutase: 130808803, 130820382.
9. 2-Phospho-D-glycerate <=> Phosphoenolpyruvate. 2-Phospho-D-glycerate <=> Phosphoenolpyruvate + H2O (R00658, EC 4.2.1.11). Catalysed by enolase 1/2/3: 130800432, 130826734, 130826735, 130826794.
10. Phosphoenolpyruvate <=> Pyruvate. ATP + Pyruvate <=> ADP + Phosphoenolpyruvate (R00200, EC 2.7.1.40). Catalysed by pyruvate kinase: 130798558, 130799169, 130806512, 130812658, 130813769, 130817628, 130825257, 130826134, 130826761.

Reaction sequence 13 (genes listed for only part of it):
1. Geranylgeranyl diphosphate <=> Prephytoene diphosphate. 2 Geranylgeranyl diphosphate <=> Diphosphate + Prephytoene diphosphate (R02065, EC 2.5.1.32). Catalysed by 15-cis-phytoene synthase: 130817530, 130828329, 130828875.
2. Prephytoene diphosphate <=> 15-cis-Phytoene. Prephytoene diphosphate <=> Diphosphate + 15-cis-Phytoene (R04218, EC 2.5.1.32). Catalysed by 15-cis-phytoene synthase: 130817530, 130828329, 130828875.
3. 15-cis-Phytoene <=> 15,9'-dicis-Phytofluene. 15-cis-Phytoene + Plastoquinone <=> 15,9'-dicis-Phytofluene + Plastoquinol (R09653, EC 1.3.5.5). Catalysed by 15-cis-phytoene desaturase: 130827296.
4. 15,9'-dicis-Phytofluene <=> 9,15,9'-tricis-zeta-Carotene. 15,9'-dicis-Phytofluene + Plastoquinone <=> 9,15,9'-tricis-zeta-Carotene + Plastoquinol (R09654, EC 1.3.5.5). Catalysed by 15-cis-phytoene desaturase: 130827296.
5. 9,15,9'-tricis-zeta-Carotene <=> 9,9'-dicis-zeta-Carotene (R09655, EC 5.2.1.12). Catalysed by zeta-carotene isomerase: 130806995, 130811322.
6. 9,9'-dicis-zeta-Carotene <=> 7,9,9'-tricis-Neurosporene. 9,9'-dicis-zeta-Carotene + Quinone <=> 7,9,9'-tricis-Neurosporene + Hydroquinone (R09656, EC 1.3.5.6). Catalysed by zeta-carotene desaturase: 130817454.
7. 7,9,9'-tricis-Neurosporene <=> 7,9,7',9'-tetracis-Lycopene. 7,9,9'-tricis-Neurosporene + Quinone <=> 7,9,7',9'-tetracis-Lycopene + Hydroquinone (R09658, EC 1.3.5.6). Catalysed by zeta-carotene desaturase: 130817454.
8. 7,9,7',9'-tetracis-Lycopene <=> Lycopene (R07512, EC 5.2.1.13). Catalysed by prolycopene isomerase: 130804473.
9. From the product of step 2: 15-cis-Phytoene <=> all-trans-Phytofluene. Reaction R09692. No gene is listed for this step.
10. all-trans-Phytofluene <=> all-trans-zeta-Carotene. all-trans-Phytofluene + Acceptor <=> all-trans-zeta-Carotene + Reduced acceptor (R04787, EC 1.3.5.5). Catalysed by 15-cis-phytoene desaturase: 130827296.
11. all-trans-zeta-Carotene <=> all-trans-Neurosporene. all-trans-zeta-Carotene + Reduced acceptor + Oxygen <=> all-trans-Neurosporene + 2 H2O + Acceptor (R04798, EC 1.3.5.6). Catalysed by zeta-carotene desaturase: 130817454.
12. all-trans-Neurosporene <=> Lycopene. all-trans-Neurosporene + Reduced acceptor + Oxygen <=> Lycopene + Acceptor + 2 H2O (R04800, EC 1.3.5.6). Catalysed by zeta-carotene desaturase: 130817454.

Reaction sequence 14:
1. D-Ribulose 1,5-bisphosphate <=> 2-Phosphoglycolate + 3-Phospho-D-glycerate. D-Ribulose 1,5-bisphosphate + Oxygen <=> 3-Phospho-D-glycerate + 2-Phosphoglycolate (R03140, EC 4.1.1.39). Catalysed by ribulose-bisphosphate carboxylase large chain: 130797907, 130802072, 130802106, 130811455, 130815221, 130818622, 130820217, 130820320, 130826604, 130826959, 130827057, 130827083, rbcL; ribulose-bisphosphate carboxylase small chain: 130798702, 130802294, 130804303, 130804681, 130804684, 130806805.
2. 2-Phosphoglycolate <=> Glycolate. 2-Phosphoglycolate + H2O <=> Glycolate + Orthophosphate (R01334, EC 3.1.3.18). Catalysed by phosphoglycolate phosphatase: 130797036, 130824098.
3. Glycolate + Oxygen <=> Glyoxylate + Hydrogen peroxide (R00475, EC 1.1.3.15). Catalysed by (S)-2-hydroxy-acid oxidase: 130818209, 130823105, 130823106, 130827594, 130828899.
4. Hydrogen peroxide => Oxygen. 2 Hydrogen peroxide <=> Oxygen + 2 H2O (R00009, EC 1.11.1.6). Catalysed by catalase: 130797417, 130810457, 130810458.
5. From the product of step 3: Glyoxylate + L-Glutamate <=> 2-Oxoglutarate + Glycine. Glycine + 2-Oxoglutarate <=> Glyoxylate + L-Glutamate (R00372, EC 2.6.1.4, 2.6.1.44). Catalysed by alanine-glyoxylate transaminase / (R)-3-amino-2-methylpropionate-pyruvate transaminase: 130814179, 130820621, 130827818; alanine-glyoxylate transaminase / serine-glyoxylate transaminase / serine-pyruvate transaminase: 130828152; glutamate--glyoxylate aminotransferase: 130809168, 130820856.
Alternative to step 5: Glyoxylate <=> Glycine. L-Alanine + Glyoxylate <=> Pyruvate + Glycine (R00369, EC 2.6.1.44). Catalysed by alanine-glyoxylate transaminase / (R)-3-amino-2-methylpropionate-pyruvate transaminase: 130814179, 130820621, 130827818; alanine-glyoxylate transaminase / serine-glyoxylate transaminase / serine-pyruvate transaminase: 130828152; glutamate--glyoxylate aminotransferase: 130809168, 130820856.
6. Glycine <=> L-Serine. 5,10-Methylenetetrahydrofolate + Glycine + H2O <=> Tetrahydrofolate + L-Serine (R00945, EC 2.1.2.1). Catalysed by glycine hydroxymethyltransferase: 130804328, 130807399, 130808964, 130811561, 130814629, 130820661, 130821133, 130825852.
7. L-Serine + Glyoxylate <=> Hydroxypyruvate + Glycine (R00588, EC 2.6.1.45). Catalysed by alanine-glyoxylate transaminase / serine-glyoxylate transaminase / serine-pyruvate transaminase: 130828152.
8. Hydroxypyruvate <=> D-Glycerate. D-Glycerate + NAD+ <=> Hydroxypyruvate + NADH + H+ (R01388, EC 1.1.1.29, 1.1.1.81). Catalysed by glycerate dehydrogenase: 130798715, 130805246; glyoxylate/hydroxypyruvate reductase: 130803886, 130809850. Alternatively: D-Glycerate + NADP+ <=> Hydroxypyruvate + NADPH + H+ (R01392, EC 1.1.1.79, 1.1.1.81). Catalysed by glyoxylate/hydroxypyruvate reductase: 130803886, 130809850; glyoxylate/succinic semialdehyde reductase: 130798493, 130813237.
9. D-Glycerate <=> 3-Phospho-D-glycerate. ATP + D-Glycerate <=> ADP + 3-Phospho-D-glycerate (R01514, EC 2.7.1.31). Catalysed by D-glycerate 3-kinase: 130818421.
10. From the product of step 7: Glycine <=> Ammonia. Glycine + Tetrahydrofolate + NAD+ <=> 5,10-Methylenetetrahydrofolate + Ammonia + CO2 + NADH + H+ (R01221, EC 1.4.1.27). Catalysed by glycine cleavage system P protein (glycine dehydrogenase): 130797702, 130804004; dihydrolipoyl dehydrogenase: 130804390, 130804408, 130811506; glycine cleavage system T protein (aminomethyltransferase): 130814463, 130824536; glycine cleavage system H protein: 130800748, 130800750, 130803092.

Reaction sequence 15:
1. 5-Phospho-alpha-D-ribose 1-diphosphate <=> 1-(5-Phospho-D-ribosyl)-ATP. 1-(5-Phospho-D-ribosyl)-ATP + Diphosphate <=> ATP + 5-Phospho-alpha-D-ribose 1-diphosphate (R01071, EC 2.4.2.17). Catalysed by ATP phosphoribosyltransferase: 130808974, 130821416.
2. 1-(5-Phospho-D-ribosyl)-ATP <=> Phosphoribosyl-AMP. 1-(5-Phospho-D-ribosyl)-ATP + H2O <=> Phosphoribosyl-AMP + Diphosphate (R04035, EC 3.6.1.31). Catalysed by phosphoribosyl-AMP cyclohydrolase / phosphoribosyl-ATP pyrophosphohydrolase: 130797564.
3. Phosphoribosyl-AMP <=> 5-(5-Phospho-D-ribosylaminoformimino)-1-(5-phosphoribosyl)-imidazole-4-carboxamide. Phosphoribosyl-AMP + H2O <=> 5-(5-Phospho-D-ribosylaminoformimino)-1-(5-phosphoribosyl)-imidazole-4-carboxamide (R04037, EC 3.5.4.19). Catalysed by phosphoribosyl-AMP cyclohydrolase / phosphoribosyl-ATP pyrophosphohydrolase: 130797564.
4. 5-(5-Phospho-D-ribosylaminoformimino)-1-(5-phosphoribosyl)-imidazole-4-carboxamide <=> N-(5'-Phospho-D-1'-ribulosylformimino)-5-amino-1-(5''-phospho-D-ribosyl)-4-imidazolecarboxamide (R04640, EC 5.3.1.16). Catalysed by phosphoribosylformimino-5-aminoimidazole carboxamide ribotide isomerase: 130818012.
5. N-(5'-Phospho-D-1'-ribulosylformimino)-5-amino-1-(5''-phospho-D-ribosyl)-4-imidazolecarboxamide <=> D-erythro-1-(Imidazol-4-yl)glycerol 3-phosphate. N-(5'-Phospho-D-1'-ribulosylformimino)-5-amino-1-(5''-phospho-D-ribosyl)-4-imidazolecarboxamide + L-Glutamine <=> D-erythro-1-(Imidazol-4-yl)glycerol 3-phosphate + 1-(5'-Phosphoribosyl)-5-amino-4-imidazolecarboxamide + L-Glutamate (R04558, EC 4.3.2.10). Catalysed by imidazole glycerol-phosphate synthase: 130826272.
6. D-erythro-1-(Imidazol-4-yl)glycerol 3-phosphate <=> 3-(Imidazol-4-yl)-2-oxopropyl phosphate. D-erythro-1-(Imidazol-4-yl)glycerol 3-phosphate <=> 3-(Imidazol-4-yl)-2-oxopropyl phosphate + H2O (R03457, EC 4.2.1.19). Catalysed by imidazoleglycerol-phosphate dehydratase: 130815949.

Name of this pathway: Metabolic pathways - Amaranthus tricolor (tampala)
KEGG pathway atri01100
